Membrane Lipid Metabolism in an organism or community that the file does not name
Subsystem of BC03LN_64 (blhansen/GEM_method_review), a genome-scale metabolic model of an organism or community that the file does not name. It holds 3 reactions and 3 genes.
The model file names no subsystems; reactions are grouped by the subsystem or pathway that their identifiers have in BiGG, VMH, KEGG or MetaCyc, so a group may be only a fragment of its pathway.

- acetyl-CoA(4-) + ATP(4-) + hydrogencarbonate => ADP(3-) + H+ + malonyl-CoA(5-) + phosphate in the cytoplasm. acetyl-CoA carboxylase (EC 6.4.1.2), encoded by HGNC:84 or HGNC:84 or (HGNC:84 and HGNC:85) or (HGNC:84 and HGNC:85) or HGNC:84 or (HGNC:85 and HGNC:84) or (HGNC:84 and HGNC:85) or HGNC:84 or (HGNC:84 and HGNC:85) or HGNC:84.
- acyl-carrier protein + H+ + malonyl-CoA(5-) <=> coenzyme A(4-) + carboxyacetyl-[acyl-carrier protein] in the cytoplasm. Malonyl-CoA-ACP transacylase (EC 2.3.1.-, 2.3.1.0, 2.3.1.39), encoded by HGNC:3594.
- acyl-carrier protein + acetyl-CoA(4-) <=> acetyl-[acyl-carrier protein] + coenzyme A(4-) in the cytoplasm. Acetyl-CoA ACP transacylase (EC 2.3.1.-, 2.3.1.179, 2.3.1.180), encoded by HGNC:3594.

Genes: HGNC:84, HGNC:85, HGNC:3594